Lactobacillus paracasei subsp. paracasei Lpp71 (Tjmoutinho/Lactobacillus): One carbon pool by folate
Organism: Lacticaseibacillus paracasei subsp. paracasei Lpp71
10 reactions and 6 genes.
The model file names no subsystems; reactions are grouped by the subsystem or pathway that their identifiers have in BiGG, VMH, KEGG or MetaCyc, so a group may be only a fragment of its pathway.

- NADP + 5-Methyltetrahydrofolate <=> NADPH + H+ + 5-10-Methylenetetrahydrofolate in the cytosol. 5-methyltetrahydrofolate:NADP+ oxidoreductase (EC 1.5.1.20), encoded by 1256207_._3_._peg_._19.
- NADP + 5-10-Methylenetetrahydrofolate <=> NADPH + 5-10-Methenyltetrahydrofolate in the cytosol. 5,10-methylenetetrahydrofolate:NADP+ oxidoreductase (EC 1.5.1.5), encoded by 1256207_._3_._peg_._1069 and 1256207_._3_._peg_._1069.
- H2O + 5-10-Methenyltetrahydrofolate <=> H+ + 10-Formyltetrahydrofolate in the cytosol. 5,10-Methenyltetrahydrofolate 5-hydrolase(decyclizing) (EC 3.5.4.9), encoded by 1256207_._3_._peg_._666 or (1256207_._3_._peg_._1069 and 1256207_._3_._peg_._1069).
- ATP + Formate + Tetrahydrofolate <=> ADP + Phosphate + 10-Formyltetrahydrofolate in the cytosol. Formate:tetrahydrofolate ligase (ADP-forming) (EC 6.3.4.3), encoded by 1256207_._3_._peg_._666.
- 2 H+ + Tetrahydrofolate + N-Formyl-GAR <=> H2O + 5-10-Methenyltetrahydrofolate + GAR in the cytosol. rxn03005 (EC 2.1.2.2), encoded by 1256207_._3_._peg_._822.
- H2O + 5-10-Methenyltetrahydrofolate <=> H+ + 5-Formyltetrahydrofolate in the cytosol. S-Aminomethyldihydrolipoylprotein:(6S)-tetrahydrofolate aminomethyltransferase (ammonia-forming) (EC 2.1.2.10), encoded by 1256207_._3_._peg_._822.
- L-Glutamate + 5-Formyltetrahydrofolate <=> H+ + Tetrahydrofolate + N-Formyl-L-glutamate in the cytosol. 5-Formyltetrahydrofolate:L-glutamate N-formiminotransferase (EC 2.1.2.5), encoded by 1256207_._3_._peg_._463.
- ATP + 5-Formyltetrahydrofolate => ADP + Phosphate + 5-10-Methenyltetrahydrofolate in the cytosol. 5-Formyltetrahydrofolate cyclo-ligase (ADP-forming) (EC 6.3.3.2), encoded by 1256207_._3_._peg_._1183.
- NAD + 5-Methyltetrahydrofolate <=> NADH + H+ + 5-10-Methylenetetrahydrofolate in the cytosol. 5-methyltetrahydrofolate:NAD+ oxidoreductase (EC 1.5.1.20), encoded by 1256207_._3_._peg_._19.
- 2 NADH + 2 H+ + Folate => 2 NAD + Tetrahydrofolate in the cytosol. 5,6,7,8-Tetrahydrofolate:NAD+ oxidoreductase (EC 1.5.1.3), no gene assigned.

Genes: 1256207_._3_._peg_._19, 1256207_._3_._peg_._1069, 1256207_._3_._peg_._463, 1256207_._3_._peg_._666, 1256207_._3_._peg_._1183, 1256207_._3_._peg_._822